One subsystem of Path2Models BMID000000141330, a genome-scale metabolic model of Aromatoleum aromaticum (strain EbN1): 7 reactions and 15 genes.
The model assigns no subsystems; reactions are grouped by the KEGG pathway of their KEGG reaction, so a group may be only a fragment of its pathway. Arrows are two-way because the pipeline did not curate directions.

reaction | equation | compartment | EC | gene rule | PMID
4-aminobutanal:NAD+ 1-oxidoreductase | H2O + 4-ammoniobutanal + NAD(+) ⇌ 2 H(+) + NADH(2-) + 4-aminobutanoate | intracellular | 1.2.1.-, 1.2.1.19, 1.2.1.3 | ebA2242 or ebA3161 or ebA4625 or ebA6190 | -
3-aminopropanal:NAD+ oxidoreductase | H2O + 3-ammoniopropanal + NAD(+) ⇌ 2 H(+) + NADH(2-) + beta-alanine zwitterion | intracellular | 1.2.1.-, 1.2.1.19, 1.2.1.3, 1.2.1.5, 1.2.1.8 | ebA2242 or ebA3161 or ebA4625 or ebA6190 | -
(R)-Pantoate:beta-alanine ligase (AMP-forming) | H(+) + diphosphate(3-) + AMP + (R)-pantothenate ⇌ beta-alanine zwitterion + ATP + (R)-pantoate | intracellular | 6.3.2.1 | ebA7120 or MetaCyc_GJTA_4093_MONOMER | -
S-adenosylmethioninamine:spermidine 3-aminopropyltransferase | H(+) + 5'-S-methyl-5'-thioadenosine + spermine(4+) ⇌ spermidine(3+) + S-adenosylmethioninaminium | intracellular | 2.5.1.16, 2.5.1.22 | ebA2152 or ebA4197 | -
Propanoyl-CoA:(acceptor) 2,3-oxidoreductase | H(+) + propionyl-CoA(4-) + FAD ⇌ H(+) + FADH2 + acryloyl-CoA(4-) | intracellular | 1.3.8.7, 1.3.99.3 | ebA5321 or ebA5641 or ebA736 or p2A380 | -
3-Hydroxypropionyl-CoA hydro-lyase | H2O + acryloyl-CoA(4-) ⇌ 3-hydroxypropanoyl-CoA(4-) | intracellular | 4.2.1.116, 4.2.1.17 | c1A208 or ebA1321 | -
malonyl-CoA carboxy-lyase (acetyl-CoA-forming) | H(+) + malonyl-CoA(5-) ⇌ CO(2) + acetyl-CoA(4-) | intracellular | 4.1.1.9 | ebA1829 | -

Subsystem: beta-Alanine metabolism